# Starch and sucrose metabolism - Variovorax sp. YR566
KEGG pathway vay00500
Organism: Variovorax sp. YR566 (Prokaryotes > Bacteria > Betaproteobacteria > Variovorax)
Derived from the reference map by orthology, which does not show that the pathway is active here.
Only part of this genome's gene assignments is listed here.
Class: Metabolism > Carbohydrate metabolism

Reactions:
  D-Glucose 1-phosphate <=> D-Glucose 6-phosphate (R08639, EC 5.4.2.2). Catalysed by phosphoglucomutase: pgm (ACTG4X_18915).
